ubiquinol-10 biosynthesis (prokaryotic) in Isoalcanivorax pacificus
Subsystem of Alcanivorax-pacificus (paromita98/RECONSTRUCTION-OF-GENOME-SCALE-METABOLIC-MODEL), a genome-scale metabolic model of Isoalcanivorax pacificus. It holds 12 reactions and 3 genes.

- S-Adenosyl-L-methionine + 2-Hexaprenyl-6-methoxy-1,4-benzoquinone → H+ + S-Adenosyl-homocysteine + 2-Hexaprenyl-3-methyl-6-methoxy-1,4-benzoquinone in the cytosol. rxn03391 (EC 2.1.1.201), encoded by NZ_CP004387_1_336376_335642. KEGG R04983; MetaNetX MNXR109269.
- S-Adenosyl-L-methionine + 2-Octaprenyl-6-hydroxyphenol ⇌ H+ + S-Adenosyl-homocysteine + 2-Octaprenyl-6-methoxyphenol in the cytosol. S-adenosyl-L-methionine:3-(all-trans-octaprenyl)benzene-1,2-diol 2-O-methyltransferase (EC 2.1.1.222), encoded by NZ_CP004387_1_2389782_2390456. KEGG R04988; MetaNetX MNXR102170.
- S-Adenosyl-L-methionine + 3-Demethylubiquinone-9 ⇌ S-Adenosyl-homocysteine + Ubiquinone-9 in the cytosol. S-adenosyl-L-methionine:2-nonaprenyl-3-methyl-5-hydroxy-6-methoxy-1,4-benzoquinone 3-O-methyltransferase (EC 2.1.1.64), encoded by NZ_CP004387_1_2389782_2390456. KEGG R07235; MetaNetX MNXR110921.
- S-Adenosyl-L-methionine + 2-Octaprenyl-3-methyl-5-hydroxy-6-methoxy-1,4-benzoquinol ⇌ H+ + S-Adenosyl-homocysteine + Ubiquinol-8 in the cytosol. 5-demethylubiquinone-8 methyltransferase (EC 2.1.1.64), encoded by NZ_CP004387_1_2389782_2390456. MetaNetX MNXR97527.
- S-Adenosyl-L-methionine + 2-Octaprenyl-3-methyl-5-hydroxy-6-methoxy-1,4-benzoquinone ⇌ H+ + S-Adenosyl-homocysteine + Ubiquinone-8 in the cytosol. 3-demethylubiquinone-9 3-o-methyltransferase (EC 2.1.1.64), encoded by NZ_CP004387_1_2389782_2390456. KEGG R05614; MetaNetX MNXR109714.
- S-Adenosyl-L-methionine + 3-Polyprenylcatechol ⇌ H+ + S-Adenosyl-homocysteine + 2-Polyprenyl-6-methoxyphenol in the cytosol. S-adenosyl-L-methionine:3-polyprenylcatechol 1-O-methyltransferase (EC 2.1.1.222), encoded by NZ_CP004387_1_2389782_2390456.
- S-Adenosyl-L-methionine + 2-Polyprenyl-3-methyl-5-hydroxy-6-methoxy-1,4-benzoquinone ⇌ H+ + S-Adenosyl-homocysteine + Q in the cytosol. R08781 (EC 2.1.1.64), encoded by NZ_CP004387_1_2389782_2390456.
- S-Adenosyl-L-methionine + 2-Octaprenyl-6-methoxy-1,4-benzoquinone → H+ + S-Adenosyl-homocysteine + 2-Octaprenyl-3-methyl-6-methoxy-1,4-benzoquinone in the cytosol. rxn03397_c0 (EC 2.1.1.201), encoded by NZ_CP004387_1_336376_335642. KEGG R04990; MetaNetX MNXR105158.
- 4-Hydroxybenzoate + all-trans-Hexaprenyl diphosphate → PPi + H+ + 3-Hexaprenyl-4-hydroxybenzoate in the cytosol. rxn03894 (EC 2.5.1.39), encoded by NZ_CP004387_1_3955383_3956204. KEGG R05616; MetaNetX MNXR100569.
- 4-Hydroxybenzoate + Solanesyl diphosphate → PPi + H+ + Nonaprenyl-4-hydroxybenzoate in the cytosol. solanesyl-diphosphate:4-hydroxybenzoate nonaprenyltransferase (EC 2.5.1.39), encoded by NZ_CP004387_1_3955383_3956204. KEGG R07273; MetaNetX MNXR110956.
- S-Adenosyl-L-methionine + 2-Octaprenyl-6-methoxy-1,4-benzoquinol → H+ + S-Adenosyl-homocysteine + 2-Octaprenyl3-methyl-6-methoxy- 1,4-benzoquinol in the cytosol. 2-Octaprenyl-6-methoxy-benzoquinol methylase (EC 2.1.1.201), encoded by NZ_CP004387_1_336376_335642.
- S-Adenosyl-L-methionine + 2-Polyprenyl-6-methoxy-1,4-benzoquinone → H+ + S-Adenosyl-homocysteine + 2-Polyprenyl-3-methyl-6-methoxy-1,4-benzoquinone in the cytosol. R08774 (EC 2.1.1.201), encoded by NZ_CP004387_1_336376_335642.

Genes: NZ_CP004387_1_336376_335642, NZ_CP004387_1_2389782_2390456, NZ_CP004387_1_3955383_3956204